One subsystem of AGORA2 Streptococcus sanguinis SK678, a genome-scale metabolic model of Streptococcus sanguinis SK678, version 2.01: 198 reactions and 52 genes (part 1 of 2).

1. CDPcholine:1-alkenyl-2-acylglycerol cholinephosphotransferase
   1-Alkenyl-2-acylglycerol + CDPcholine <-> Choline plasmalogen + CMP + H+  (cytosol)
   Genes: WP_002901108.1

2. 14-methyl-hexa-decanoyl-ACP[acyl-carrier-protein] transferase, EC 2.3.1.180
   14-methyl-hexa-decanoyl-ACP + CoA <-> acyl carrier protein + fa12coa,Anteiso-C17:0 CoA Anteisoheptadecanoyl-CoA  (cytosol)
   Genes: HMPREF9392_RS08085 or fabD

3. 2-methylbutanoyl-CoA[acyl-carrier-protein] transferase, EC 2.3.1.180
   2-methylbutanoyl-CoA(4-) + acyl carrier protein <-> 2-methylbutanoyl-ACP,2-methylbutyryl-ACP + CoA  (cytosol)
   Genes: fabD or HMPREF9392_RS08085

4. 12-methyl-tetra-decanoyl-ACP[acyl-carrier-protein] transferase, EC 2.3.1.180
   12-methyl-tetra-decanoyl-ACP + CoA <-> acyl carrier protein + fa4coa,Anteiso-C15:0 CoA Anteisopentadecanoyl-CoA  (cytosol)
   Genes: fabD or HMPREF9392_RS08085

5. 2-methylpropionyl-CoA[acyl-carrier-protein] transferase, EC 2.3.1.180
   acyl carrier protein + isobutyryl-CoA(4-) <-> 2-methylpropionyl-ACP,isobutyryl-ACP + CoA  (cytosol)
   Genes: HMPREF9392_RS08085 or fabD

6. 14-methyl-pentadecanoyl-ACP[acyl-carrier-protein] transferase, EC 2.3.1.180
   14-methyl-pentadecanoyl-ACP + CoA <-> acyl carrier protein + fa6coa,Iso-C16:0 CoA Isohexadecanoyl-CoA  (cytosol)
   Genes: HMPREF9392_RS08085 or fabD

7. 15-methyl-hexa-decanoyl-ACP[acyl-carrier-protein] transferase, EC 2.3.1.180
   15-methyl-hexa-decanoyl-ACP + CoA <-> acyl carrier protein + fa11coa, Iso-C17:0 CoA Isoheptadecanoyl-CoA  (cytosol)
   Genes: HMPREF9392_RS08085 or fabD

8. 13-methyl-tetra-decanoyl-ACP[acyl-carrier-protein] transferase, EC 2.3.1.180
   13-methyl-tetra-decanoyl-ACP + CoA <-> acyl carrier protein + fa3coa,Iso-C15:0 CoA Isopentadecanoyl-CoA  (cytosol)
   Genes: HMPREF9392_RS08085 or fabD

9. 12-methyl-tridecanoyl-ACP[acyl-carrier-protein] transferase, EC 2.3.1.180
   12-methyl-tridecanoyl-ACP + CoA <-> acyl carrier protein + fa1coa,Iso-C14:0 CoA Isotetradecanoyl-CoA  (cytosol)
   Genes: fabD or HMPREF9392_RS08085

10. 3-methylbutanoyl-CoA[acyl-carrier-protein] transferase, EC 2.3.1.180
   acyl carrier protein + Isovaleryl-CoA <-> 3-methylbutanoyl-ACP,isovaleryl-ACP + CoA  (cytosol)
   Genes: fabD or HMPREF9392_RS08085

11. Malonyl CoAacyl carrier protein S malonyltransferase
   acyl carrier protein + Malonyl-CoA -> CoA + Malonyl-[acyl-carrier protein]  (cytosol)
   Genes: fabD or HMPREF9392_RS08085

12. hexadecanoyl-ACP[acyl-carrier-protein] transferase, EC 2.3.1.180
   CoA + Palmitoyl-ACP (n-C16:0ACP) <-> acyl carrier protein + Palmitoyl-CoA (n-C16:0CoA)  (cytosol)
   Genes: fabD or HMPREF9392_RS08085

13. stearyl-ACP[acyl-carrier-protein] transferase, EC 2.3.1.180
   CoA + Octadecanoyl-ACP (n-C18:0ACP) <-> acyl carrier protein + Stearoyl-CoA (n-C18:0CoA)  (cytosol)
   Genes: fabD or HMPREF9392_RS08085

14. tetradecanoyl-ACP[acyl-carrier-protein] transferase, EC 2.3.1.180
   CoA + Myristoyl-ACP (n-C14:0ACP) <-> acyl carrier protein + Tetradecanoyl-CoA (n-C14:0CoA)  (cytosol)
   Genes: fabD or HMPREF9392_RS08085

15. myristoyl-1-acylglycerol-3-phosphate O-acyltransferase, EC 2.3.1.51
   1-tetradecanoyl-sn-glycerol 3-phosphate + Tetradecanoyl-CoA (n-C14:0CoA) -> CoA + 1,2-ditetradecanoyl-sn-glycerol 3-phosphate  (cytosol)
   Genes: HMPREF9392_RS06845 or DQM63_RS03495

16. CDP-diacylglycerol synthetase (n-C14:0), EC 2.7.7.41
   CTP + H+ + 1,2-ditetradecanoyl-sn-glycerol 3-phosphate -> CDP-1,2-ditetradecanoylglycerol + Diphosphate  (cytosol)
   Genes: WP_002902231.1 or HMPREF9392_RS08820

17. Phosphatidylglycerol synthase (n-C14:0), EC 2.7.8.5
   CDP-1,2-ditetradecanoylglycerol + Glycerol 3-phosphate -> CMP + H+ + Phosphatidylglycerophosphate (ditetradecanoyl, n-C14:0)  (cytosol)
   Genes: pgsA or HMPREF9392_RS10215

18. phosphatidylglycerol phosphate phosphatase (n-C14:0), EC 3.1.3.27
   H2O + Phosphatidylglycerophosphate (ditetradecanoyl, n-C14:0) -> Phosphatidylglycerol (ditetradecanoyl, n-C14:0) + phosphate  (cytosol)
   Genes: HMPREF9392_RS06545

19. myristoyl-cardiolipin synthase, EC 2.7.8.-
   2 Phosphatidylglycerol (ditetradecanoyl, n-C14:0) <-> cardiolipin (tetratetradecanoyl, n-C14:0) + Glycerol  (cytosol)
   Genes: HMPREF9392_RS09560

20. palmitoyl-cardiolipin synthase, EC 2.7.8.-
   2 Phosphatidylglycerol (dihexadecanoyl, n-C16:0) <-> cardiolipin (tetrahexadecanoyl, n-C16:0) + Glycerol  (cytosol)
   Genes: HMPREF9392_RS09560

21. stearoyl-cardiolipin synthase, EC 2.7.8.-
   2 Phosphatidylglycerol (dioctadecanoyl, n-C18:0) <-> cardiolipin (tetraoctadecanoyl, n-C18:0) + Glycerol  (cytosol)
   Genes: HMPREF9392_RS09560

22. anteisopentadecanoyl-cardiolipin synthase, EC 2.7.8.-
   2 Phosphatidylglycerol (12-methyl-tetradecanoyl, anteiso-C15) <-> cardiolipin (12-methyl-tetradecanoyl, anteiso-C15) + Glycerol  (cytosol)
   Genes: HMPREF9392_RS09560

23. anteisoheptadecanoyl-cardiolipin synthase, EC 2.7.8.-
   2 Phosphatidylglycerol (14-methyl-hexadecanoyl, anteiso-C17) <-> cardiolipin (14-methyl-hexadecanoyl, anteiso-C17) + Glycerol  (cytosol)
   Genes: HMPREF9392_RS09560

24. isotetradecanoyl-cardiolipin synthase, EC 2.7.8.-
   2 Phosphatidylglycerol (12-methyltridecanoyl, iso-C14) <-> cardiolipin (12-methyl-tridecanoyl, iso-C14) + Glycerol  (cytosol)
   Genes: HMPREF9392_RS09560

25. isopentadecanoyl-cardiolipin synthase, EC 2.7.8.-
   2 Phosphatidylglycerol (13-methyltetradecanoyl, iso-C15) <-> cardiolipin (13-methyl-tetradecanoyl, iso-C15) + Glycerol  (cytosol)
   Genes: HMPREF9392_RS09560

26. isohexadecanoyl-cardiolipin synthase, EC 2.7.8.-
   2 Phosphatidylglycerol (14-methylpentadecanoyl, iso-C16) <-> cardiolipin (14-methyl-pentadecanoyl, iso-C16) + Glycerol  (cytosol)
   Genes: HMPREF9392_RS09560

27. isoheptadecanoyl-cardiolipin synthase, EC 2.7.8.-
   2 Phosphatidylglycerol (15-methyl-hexadecanoyl, iso-C17) <-> cardiolipin (15-methyl-hexadecanoyl, iso-C17) + Glycerol  (cytosol)
   Genes: HMPREF9392_RS09560

28. Glycerol dehydrogenase, EC 1.1.1.6
   Glycerol + NAD+ -> glycerone + H+ + NADH  (cytosol)
   Genes: (WP_002903439.1 or HMPREF9392_RS00645) or (HMPREF9392_RS00645 or WP_002903439.1)

29. Glycerol Kinase, EC 2.7.1.30
   ATP + Glycerol -> ADP + Glycerol 3-phosphate + H+  (cytosol)
   Genes: WP_002899689.1 or HMPREF9392_RS01835

30. glycerol-3-phosphate acyltransferase (C12:0), EC 2.3.1.15
   Dodecanoyl-ACP (n-C12:0ACP) + Glycerol 3-phosphate -> 1-acyl-sn-glycerol 3-phosphate(2-) + acyl carrier protein  (cytosol)
   Genes: plsY or (HMPREF9392_RS04445 and HMPREF9392_RS09990)

31. 1-tetradecanoyl-sn-glycerol 3-phosphate O-acyltransferase (n-C12:0), EC 2.3.1.51
   1-acyl-sn-glycerol 3-phosphate(2-) + Dodecanoyl-ACP (n-C12:0ACP) -> acyl carrier protein + 1,2-didodecanoyl-sn-glycerol 3-phosphate  (cytosol)
   Genes: DQM63_RS03495 or HMPREF9392_RS06845

32. CDP-diacylglycerol synthetase (n-C12:0), EC 2.7.7.41
   CTP + H+ + 1,2-didodecanoyl-sn-glycerol 3-phosphate -> CDP-1,2-didodecanoylglycerol + Diphosphate  (cytosol)
   Genes: WP_002902231.1 or HMPREF9392_RS08820

33. Phosphatidylglycerol synthase (n-C12:0), EC 2.7.8.5
   CDP-1,2-didodecanoylglycerol + Glycerol 3-phosphate -> CMP + H+ + Phosphatidylglycerophosphate (didodecanoyl, n-C12:0)  (cytosol)
   Genes: pgsA or HMPREF9392_RS10215

34. phosphatidylglycerol phosphate phosphatase (n-C14:0), EC 3.1.3.27
   H2O + Phosphatidylglycerophosphate (didodecanoyl, n-C12:0) -> Phosphatidylglycerol (didodecanoyl, n-C12:0) + phosphate  (cytosol)
   Genes: HMPREF9392_RS06545

35. Phosphatidylserine syntase (n-C12:0), EC 2.7.8.8
   CDP-1,2-didodecanoylglycerol + L-serine -> CMP + H+ + phosphatidylserine (didodecanoyl, n-C12:0)  (cytosol)
   Genes: HMPREF9392_RS05460

36. Phosphatidylserine decarboxylase (n-C12:0), EC 4.1.1.65
   H+ + phosphatidylserine (didodecanoyl, n-C12:0) -> CO2 + phosphatidylethanolamine (didodecanoyl, n-C12:0)  (cytosol)
   Genes: WP_002902813.1 or HMPREF9392_RS05455

37. Lysophospholipase L1 (2-acylglycerophosphotidate, n-C12:0), EC 3.1.1.5
   1-acyl-sn-glycerol 3-phosphate(2-) + H2O -> laurate + Glycerol 3-phosphate + H+  (cytosol)
   Genes: HMPREF9392_RS08715

38. glycerol-3-phosphate acyltransferase (C14:0), EC 2.3.1.15
   Glycerol 3-phosphate + Myristoyl-ACP (n-C14:0ACP) -> 1-tetradecanoyl-sn-glycerol 3-phosphate + acyl carrier protein  (cytosol)
   Genes: plsY or (HMPREF9392_RS04445 and HMPREF9392_RS09990)

39. 1-tetradecanoyl-sn-glycerol 3-phosphate O-acyltransferase (n-C14:0), EC 2.3.1.51
   1-tetradecanoyl-sn-glycerol 3-phosphate + Myristoyl-ACP (n-C14:0ACP) -> acyl carrier protein + 1,2-ditetradecanoyl-sn-glycerol 3-phosphate  (cytosol)
   Genes: HMPREF9392_RS06845 or DQM63_RS03495

40. Lysophospholipase L1 (2-acylglycerophosphotidate, n-C14:0), EC 3.1.1.5
   1-tetradecanoyl-sn-glycerol 3-phosphate + H2O -> Glycerol 3-phosphate + H+ + tetradecanoate (n-C14:0)  (cytosol)
   Genes: HMPREF9392_RS08715

41. glycerol-3-phosphate acyltransferase (C14:1), EC 2.3.1.15
   Glycerol 3-phosphate + cis-tetradec-7-enoyl-[acyl-carrier protein] (n-C14:1) -> 1-tetradec-7-enoyl-sn-glycerol 3-phosphate + acyl carrier protein  (cytosol)
   Genes: plsY or (HMPREF9392_RS04445 and HMPREF9392_RS09990)

42. 1-tetradec-7-enoyl-sn-glycerol 3-phosphate O-acyltransferase (n-C14:1), EC 2.3.1.51
   1-tetradec-7-enoyl-sn-glycerol 3-phosphate + cis-tetradec-7-enoyl-[acyl-carrier protein] (n-C14:1) -> acyl carrier protein + 1,2-ditetradec-7-enoyl-sn-glycerol 3-phosphate  (cytosol)
   Genes: HMPREF9392_RS06845 or DQM63_RS03495

43. CDP-diacylglycerol synthetase (n-C14:1), EC 2.7.7.41
   CTP + H+ + 1,2-ditetradec-7-enoyl-sn-glycerol 3-phosphate -> CDP-1,2-ditetradec-7-enoylglycerol + Diphosphate  (cytosol)
   Genes: HMPREF9392_RS08820 or WP_002902231.1

44. Phosphatidylglycerol synthase (n-C14:1), EC 2.7.8.5
   CDP-1,2-ditetradec-7-enoylglycerol + Glycerol 3-phosphate -> CMP + H+ + Phosphatidylglycerophosphate (ditetradec-7-enoyl, n-C14:1)  (cytosol)
   Genes: pgsA or HMPREF9392_RS10215

45. phosphatidylglycerol phosphate phosphatase (n-C14:1), EC 3.1.3.27
   H2O + Phosphatidylglycerophosphate (ditetradec-7-enoyl, n-C14:1) -> Phosphatidylglycerol (ditetradec-7-enoyl, n-C14:1) + phosphate  (cytosol)
   Genes: HMPREF9392_RS06545

46. Phosphatidylserine syntase (n-C14:1), EC 2.7.8.8
   CDP-1,2-ditetradec-7-enoylglycerol + L-serine -> CMP + H+ + phosphatidylserine (ditetradec-7-enoyl, n-C14:1)  (cytosol)
   Genes: HMPREF9392_RS05460

47. Phosphatidylserine decarboxylase (n-C14:1), EC 4.1.1.65
   H+ + phosphatidylserine (ditetradec-7-enoyl, n-C14:1) -> CO2 + phosphatidylethanolamine (ditetradec-7-enoyl, n-C14:1)  (cytosol)
   Genes: HMPREF9392_RS05455 or WP_002902813.1

48. Lysophospholipase L1 (2-acylglycerophosphotidate, n-C14:1), EC 3.1.1.5
   1-tetradec-7-enoyl-sn-glycerol 3-phosphate + H2O -> Glycerol 3-phosphate + H+ + tetradecenoate (n-C14:1)  (cytosol)
   Genes: HMPREF9392_RS08715

49. glycerol-3-phosphate acyltransferase (C16:0), EC 2.3.1.15
   Glycerol 3-phosphate + Palmitoyl-ACP (n-C16:0ACP) -> 1-hexadecanoyl-sn-glycerol 3-phosphate + acyl carrier protein  (cytosol)
   Genes: plsY or (HMPREF9392_RS09990 and HMPREF9392_RS04445)

50. palmitoyl-1-acylglycerol-3-phosphate O-acyltransferase, EC 2.3.1.51
   1-hexadecanoyl-sn-glycerol 3-phosphate + Palmitoyl-CoA (n-C16:0CoA) -> CoA + 1,2-dihexadecanoyl-sn-glycerol 3-phosphate  (cytosol)
   Genes: DQM63_RS03495 or HMPREF9392_RS06845

51. CDP-diacylglycerol synthetase (n-C16:0), EC 2.7.7.41
   CTP + H+ + 1,2-dihexadecanoyl-sn-glycerol 3-phosphate -> CDP-1,2-dihexadecanoylglycerol + Diphosphate  (cytosol)
   Genes: HMPREF9392_RS08820 or WP_002902231.1

52. Phosphatidylglycerol synthase (n-C16:0), EC 2.7.8.5
   CDP-1,2-dihexadecanoylglycerol + Glycerol 3-phosphate -> CMP + H+ + Phosphatidylglycerophosphate (dihexadecanoyl, n-C16:0)  (cytosol)
   Genes: pgsA or HMPREF9392_RS10215

53. phosphatidylglycerol phosphate phosphatase (n-C16:0), EC 3.1.3.27
   H2O + Phosphatidylglycerophosphate (dihexadecanoyl, n-C16:0) -> Phosphatidylglycerol (dihexadecanoyl, n-C16:0) + phosphate  (cytosol)
   Genes: HMPREF9392_RS06545

54. Phosphatidylserine syntase (n-C16:0), EC 2.7.8.8
   CDP-1,2-dihexadecanoylglycerol + L-serine -> CMP + H+ + phosphatidylserine (dihexadecanoyl, n-C16:0)  (cytosol)
   Genes: HMPREF9392_RS05460

55. Phosphatidylserine decarboxylase (n-C16:0), EC 4.1.1.65
   H+ + phosphatidylserine (dihexadecanoyl, n-C16:0) -> CO2 + phosphatidylethanolamine (dihexadecanoyl, n-C16:0)  (cytosol)
   Genes: WP_002902813.1 or HMPREF9392_RS05455

56. 1-hexadecanoyl-sn-glycerol 3-phosphate O-acyltransferase (n-C16:0), EC 2.3.1.51
   1-hexadecanoyl-sn-glycerol 3-phosphate + Palmitoyl-ACP (n-C16:0ACP) -> acyl carrier protein + 1,2-dihexadecanoyl-sn-glycerol 3-phosphate  (cytosol)
   Genes: HMPREF9392_RS06845 or DQM63_RS03495

57. Lysophospholipase L1 (2-acylglycerophosphotidate, n-C16:0), EC 3.1.1.5
   1-hexadecanoyl-sn-glycerol 3-phosphate + H2O -> Glycerol 3-phosphate + H+ + Hexadecanoate (n-C16:0)  (cytosol)
   Genes: HMPREF9392_RS08715

58. glycerol-3-phosphate acyltransferase (C16:1), EC 2.3.1.15
   Glycerol 3-phosphate + cis-hexadec-9-enoyl-[acyl-carrier protein] (n-C16:1) -> 1-hexadec-9-enoyl-sn-glycerol 3-phosphate + acyl carrier protein  (cytosol)
   Genes: plsY or (HMPREF9392_RS09990 and HMPREF9392_RS04445)

59. 1-hexadec-7-enoyl-sn-glycerol 3-phosphate O-acyltransferase (n-C16:1), EC 2.3.1.51
   1-hexadec-9-enoyl-sn-glycerol 3-phosphate + cis-hexadec-9-enoyl-[acyl-carrier protein] (n-C16:1) -> acyl carrier protein + 1,2-dihexadec-9-enoyl-sn-glycerol 3-phosphate  (cytosol)
   Genes: HMPREF9392_RS06845 or DQM63_RS03495

60. CDP-diacylglycerol synthetase (n-C16:1), EC 2.7.7.41
   CTP + H+ + 1,2-dihexadec-9-enoyl-sn-glycerol 3-phosphate -> CDP-1,2-dihexadec-9-enoylglycerol + Diphosphate  (cytosol)
   Genes: WP_002902231.1 or HMPREF9392_RS08820

61. Phosphatidylglycerol synthase (n-C16:1), EC 2.7.8.5
   CDP-1,2-dihexadec-9-enoylglycerol + Glycerol 3-phosphate -> CMP + H+ + Phosphatidylglycerophosphate (dihexadec-9-enoyl, n-C16:1)  (cytosol)
   Genes: HMPREF9392_RS10215 or pgsA

62. phosphatidylglycerol phosphate phosphatase (n-C16:1), EC 3.1.3.27
   H2O + Phosphatidylglycerophosphate (dihexadec-9-enoyl, n-C16:1) -> Phosphatidylglycerol (dihexadec-9-enoyl, n-C16:1) + phosphate  (cytosol)
   Genes: HMPREF9392_RS06545

63. Phosphatidylserine syntase (n-C16:1), EC 2.7.8.8
   CDP-1,2-dihexadec-9-enoylglycerol + L-serine -> CMP + H+ + phosphatidylserine (dihexadec-9-enoyl, n-C16:1)  (cytosol)
   Genes: HMPREF9392_RS05460

64. Phosphatidylserine decarboxylase (n-C16:1), EC 4.1.1.65
   H+ + phosphatidylserine (dihexadec-9-enoyl, n-C16:1) -> CO2 + phosphatidylethanolamine (dihexadec-9enoyl, n-C16:1)  (cytosol)
   Genes: HMPREF9392_RS05455 or WP_002902813.1

65. Lysophospholipase L1 (2-acylglycerophosphotidate, n-C16:1), EC 3.1.1.5
   1-hexadec-9-enoyl-sn-glycerol 3-phosphate + H2O -> Glycerol 3-phosphate + H+ + Hexadecenoate (n-C16:1)  (cytosol)
   Genes: HMPREF9392_RS08715

66. glycerol-3-phosphate acyltransferase (C18:0), EC 2.3.1.15
   Glycerol 3-phosphate + Octadecanoyl-ACP (n-C18:0ACP) -> 1-octadecanoyl-sn-glycerol 3-phosphate + acyl carrier protein  (cytosol)
   Genes: plsY or (HMPREF9392_RS09990 and HMPREF9392_RS04445)

67. stearoyl-1-acylglycerol-3-phosphate O-acyltransferase, EC 2.3.1.51
   1-octadecanoyl-sn-glycerol 3-phosphate + Stearoyl-CoA (n-C18:0CoA) -> CoA + 1,2-dioctadecanoyl-sn-glycerol 3-phosphate  (cytosol)
   Genes: HMPREF9392_RS06845 or DQM63_RS03495

68. CDP-diacylglycerol synthetase (n-C18:0), EC 2.7.7.41
   CTP + H+ + 1,2-dioctadecanoyl-sn-glycerol 3-phosphate -> CDP-1,2-dioctadecanoylglycerol + Diphosphate  (cytosol)
   Genes: HMPREF9392_RS08820 or WP_002902231.1

69. Phosphatidylglycerol synthase (n-C18:0), EC 2.7.8.5
   CDP-1,2-dioctadecanoylglycerol + Glycerol 3-phosphate -> CMP + H+ + Phosphatidylglycerophosphate (dioctadecanoyl, n-C18:0)  (cytosol)
   Genes: HMPREF9392_RS10215 or pgsA

70. phosphatidylglycerol phosphate phosphatase (n-C18:0), EC 3.1.3.27
   H2O + Phosphatidylglycerophosphate (dioctadecanoyl, n-C18:0) -> Phosphatidylglycerol (dioctadecanoyl, n-C18:0) + phosphate  (cytosol)
   Genes: HMPREF9392_RS06545

71. Phosphatidylserine syntase (n-C18:0), EC 2.7.8.8
   CDP-1,2-dioctadecanoylglycerol + L-serine -> CMP + H+ + phosphatidylserine (dioctadecanoyl, n-C18:0)  (cytosol)
   Genes: HMPREF9392_RS05460

72. Phosphatidylserine decarboxylase (n-C18:0), EC 4.1.1.65
   H+ + phosphatidylserine (dioctadecanoyl, n-C18:0) -> CO2 + phosphatidylethanolamine (dioctadecanoyl, n-C18:0)  (cytosol)
   Genes: WP_002902813.1 or HMPREF9392_RS05455

73. Phosphatidate phosphatase (n-C18:0), EC 3.1.3.4
   H2O + 1,2-dioctadecanoyl-sn-glycerol 3-phosphate -> 1,2-Diacyl-sn-glycerol (dioctadecanoyl, n-C18:0) + phosphate  (cytosol)

74. diacylglycerol kinase (n-C18:0), EC 2.7.1.107
   1,2-Diacyl-sn-glycerol (dioctadecanoyl, n-C18:0) + ATP -> ADP + H+ + 1,2-dioctadecanoyl-sn-glycerol 3-phosphate  (cytosol)
   Genes: DQM63_RS03710 or DQM63_RS01570 or HMPREF9392_RS02740 or DQM63_RS07190

75. 1-octadecanoyl-sn-glycerol 3-phosphate O-acyltransferase (n-C18:0), EC 2.3.1.51
   1-octadecanoyl-sn-glycerol 3-phosphate + Octadecanoyl-ACP (n-C18:0ACP) -> acyl carrier protein + 1,2-dioctadecanoyl-sn-glycerol 3-phosphate  (cytosol)
   Genes: HMPREF9392_RS06845 or DQM63_RS03495

76. Lysophospholipase L1 (2-acylglycerophosphotidate, n-C18:0), EC 3.1.1.5
   1-octadecanoyl-sn-glycerol 3-phosphate + H2O -> Glycerol 3-phosphate + H+ + octadecanoate (n-C18:0)  (cytosol)
   Genes: HMPREF9392_RS08715

77. glycerol-3-phosphate acyltransferase (C18:1), EC 2.3.1.15
   Glycerol 3-phosphate + cis-octadec-11-enoyl-[acyl-carrier protein] (n-C18:1) -> 1-octadec-11-enoyl-sn-glycerol 3-phosphate + acyl carrier protein  (cytosol)
   Genes: plsY or (HMPREF9392_RS04445 and HMPREF9392_RS09990)

78. 1-octadec-7-enoyl-sn-glycerol 3-phosphate O-acyltransferase (n-C18:1), EC 2.3.1.51
   1-octadec-11-enoyl-sn-glycerol 3-phosphate + cis-octadec-11-enoyl-[acyl-carrier protein] (n-C18:1) -> acyl carrier protein + 1,2-dioctadec-11-enoyl-sn-glycerol 3-phosphate  (cytosol)
   Genes: HMPREF9392_RS06845 or DQM63_RS03495

79. CDP-diacylglycerol synthetase (n-C18:1), EC 2.7.7.41
   CTP + H+ + 1,2-dioctadec-11-enoyl-sn-glycerol 3-phosphate -> CDP-1,2-dioctadec-11-enoylglycerol + Diphosphate  (cytosol)
   Genes: WP_002902231.1 or HMPREF9392_RS08820

80. Phosphatidylglycerol synthase (n-C18:1), EC 2.7.8.5
   CDP-1,2-dioctadec-11-enoylglycerol + Glycerol 3-phosphate -> CMP + H+ + Phosphatidylglycerophosphate (dioctadec-11-enoyl, n-C18:1)  (cytosol)
   Genes: HMPREF9392_RS10215 or pgsA

81. phosphatidylglycerol phosphate phosphatase (n-C18:1), EC 3.1.3.27
   H2O + Phosphatidylglycerophosphate (dioctadec-11-enoyl, n-C18:1) -> Phosphatidylglycerol (dioctadec-11-enoyl, n-C18:1) + phosphate  (cytosol)
   Genes: HMPREF9392_RS06545

82. Phosphatidylserine syntase (n-C18:1), EC 2.7.8.8
   CDP-1,2-dioctadec-11-enoylglycerol + L-serine -> CMP + H+ + phosphatidylserine (dioctadec-11-enoyl, n-C18:1)  (cytosol)
   Genes: HMPREF9392_RS05460

83. Phosphatidylserine decarboxylase (n-C18:1), EC 4.1.1.65
   H+ + phosphatidylserine (dioctadec-11-enoyl, n-C18:1) -> CO2 + phosphatidylethanolamine (dioctadec-11-enoyl, n-C18:1)  (cytosol)
   Genes: HMPREF9392_RS05455 or WP_002902813.1

84. Lysophospholipase L1 (2-acylglycerophosphotidate, n-C18:1), EC 3.1.1.5
   1-octadec-11-enoyl-sn-glycerol 3-phosphate + H2O -> Glycerol 3-phosphate + H+ + octadecenoate (n-C18:1)  (cytosol)
   Genes: HMPREF9392_RS08715

85. anteisopentadecanoyl-glycerol-3-phosphate O-acyltransferase, EC 2.3.1.15
   fa4coa,Anteiso-C15:0 CoA Anteisopentadecanoyl-CoA + Glycerol 3-phosphate + H+ -> 1-anteisopentadecanoyl-sn-glycerol 3-phosphate (12-methyl-tetradecanoyl, anteiso-C15) + CoA  (cytosol)
   Genes: plsY or (HMPREF9392_RS09990 and HMPREF9392_RS04445)

86. anteisopentadecanoyl-1-acylglycerol-3-phosphate O-acyltransferase, EC 2.3.1.51
   1-anteisopentadecanoyl-sn-glycerol 3-phosphate (12-methyl-tetradecanoyl, anteiso-C15) + fa4coa,Anteiso-C15:0 CoA Anteisopentadecanoyl-CoA -> CoA + H+ + 1,2-dianteisopentadecanoyl-sn-glycerol 3-phosphate (12-methyl-tetradecanoyl, anteiso-C15)  (cytosol)
   Genes: HMPREF9392_RS06845 or DQM63_RS03495

87. anteisopentadecanoyl-phosphatidate cytidylyltransferase, EC 2.7.7.41
   CTP + H+ + 1,2-dianteisopentadecanoyl-sn-glycerol 3-phosphate (12-methyl-tetradecanoyl, anteiso-C15) -> CDP-1,2-dianteisopentadecanoylglycerol (12-methyl-tetradecanoyl, anteiso-C15) + Diphosphate  (cytosol)
   Genes: HMPREF9392_RS08820 or WP_002902231.1

88. anteisopentadecanoyl-CDPdiacylglycerolsn-glycerol-3-phosphate 3-phosphatidyltransferase, EC 2.7.8.5
   CDP-1,2-dianteisopentadecanoylglycerol (12-methyl-tetradecanoyl, anteiso-C15) + Glycerol 3-phosphate -> CMP + H+ + Phosphatidylglycerophosphate (12-methyl-tetradecanoyl, anteiso-C15)  (cytosol)
   Genes: HMPREF9392_RS10215 or pgsA

89. anteisopentadecanoyl-Phosphatidylglycerophosphate phosphohydrolase, EC 3.1.3.27
   H2O + Phosphatidylglycerophosphate (12-methyl-tetradecanoyl, anteiso-C15) -> Phosphatidylglycerol (12-methyl-tetradecanoyl, anteiso-C15) + phosphate  (cytosol)
   Genes: HMPREF9392_RS06545

90. anteisopentadecanoyl-CDPdiacylglycerol-serine O-phosphatidyltransferase, EC 2.7.8.8
   CDP-1,2-dianteisopentadecanoylglycerol (12-methyl-tetradecanoyl, anteiso-C15) + L-serine -> CMP + H+ + Phosphatidylserine (12-methyl-tetradecanoyl, anteiso-C15)  (cytosol)
   Genes: HMPREF9392_RS05460

91. anteisopentadecanoyl-phosphatidylserine decarboxylase, EC 4.1.1.65
   H+ + Phosphatidylserine (12-methyl-tetradecanoyl, anteiso-C15) -> CO2 + Phosphatidylethanolamine (12-methyl-tetradecanoyl, anteiso-C15)  (cytosol)
   Genes: WP_002902813.1 or HMPREF9392_RS05455

92. anteisoheptadecanoyl-glycerol-3-phosphate O-acyltransferase, EC 2.3.1.15
   fa12coa,Anteiso-C17:0 CoA Anteisoheptadecanoyl-CoA + Glycerol 3-phosphate -> 1-anteisoheptadecanoyl-sn-glycerol 3-phosphate (14-methyl-hexadecanoyl, anteiso-C17) + CoA  (cytosol)
   Genes: plsY or (HMPREF9392_RS04445 and HMPREF9392_RS09990)

93. anteisoheptadecanoyl-1-acylglycerol-3-phosphate O-acyltransferase, EC 2.3.1.51
   1-anteisoheptadecanoyl-sn-glycerol 3-phosphate (14-methyl-hexadecanoyl, anteiso-C17) + fa12coa,Anteiso-C17:0 CoA Anteisoheptadecanoyl-CoA -> CoA + 1,2-dianteisoheptadecanoyl-sn-glycerol 3-phosphate (14-methyl-hexadecanoyl, anteiso-C17)  (cytosol)
   Genes: DQM63_RS03495 or HMPREF9392_RS06845

94. anteisoheptadecanoyl-phosphatidate cytidylyltransferase, EC 2.7.7.41
   CTP + H+ + 1,2-dianteisoheptadecanoyl-sn-glycerol 3-phosphate (14-methyl-hexadecanoyl, anteiso-C17) -> CDP-1,2-dianteisoheptadecanoylglycerol (14-methyl-hexadecanoyl, anteiso-C17) + Diphosphate  (cytosol)
   Genes: WP_002902231.1 or HMPREF9392_RS08820

95. anteisoheptadecanoyl-CDPdiacylglycerolsn-glycerol-3-phosphate 3-phosphatidyltransferase, EC 2.7.8.5
   CDP-1,2-dianteisoheptadecanoylglycerol (14-methyl-hexadecanoyl, anteiso-C17) + Glycerol 3-phosphate -> CMP + H+ + Phosphatidylglycerophosphate (14-methyl-hexadecanoyl, anteiso-C17)  (cytosol)
   Genes: pgsA or HMPREF9392_RS10215

96. anteisoheptadecanoyl-Phosphatidylglycerophosphate phosphohydrolase, EC 3.1.3.27
   H2O + Phosphatidylglycerophosphate (14-methyl-hexadecanoyl, anteiso-C17) -> Phosphatidylglycerol (14-methyl-hexadecanoyl, anteiso-C17) + phosphate  (cytosol)
   Genes: HMPREF9392_RS06545

97. anteisoheptadecanoyl-CDPdiacylglycerol-serine O-phosphatidyltransferase, EC 2.7.8.8
   CDP-1,2-dianteisoheptadecanoylglycerol (14-methyl-hexadecanoyl, anteiso-C17) + L-serine -> CMP + H+ + Phosphatidylserine (14-methyl-hexadecanoyl, anteiso-C17)  (cytosol)
   Genes: HMPREF9392_RS05460

98. anteisoheptadecanoyl-phosphatidylserine decarboxylase, EC 4.1.1.65
   H+ + Phosphatidylserine (14-methyl-hexadecanoyl, anteiso-C17) -> CO2 + Phosphatidylethanolamine (14-methyl-hexadecanoyl, anteiso-C17)  (cytosol)
   Genes: WP_002902813.1 or HMPREF9392_RS05455

99. anteisoheptadecanoyl-phosphatidic acid phosphatase, EC 3.1.3.4
   H2O + 1,2-dianteisoheptadecanoyl-sn-glycerol 3-phosphate (14-methyl-hexadecanoyl, anteiso-C17) -> 1,2-Dianteisoheptadecanoyl-sn-glycerol + phosphate  (cytosol)

100. anteisoheptadecanoyl-UDP-glucosyltransferase (monoglucosyl)
   1,2-Dianteisoheptadecanoyl-sn-glycerol + UDPglucose <-> H+ + Monoglucosyl-1,2 dianteisoheptadecanoylglycerol + UDP  (cytosol)

101. anteisoheptadecanoyl-UDP-glucosyltransferase (diglucosyl)
   Monoglucosyl-1,2 dianteisoheptadecanoylglycerol + UDPglucose <-> Diglucosyl-1,2 dianteisoheptadecanoylglycerol + H+ + UDP  (cytosol)

Subsystem: Glycerophospholipid metabolism